AGORA 1.03 Bifidobacterium animalis lactis AD011: Fatty acid synthesis
Organism: Bifidobacterium animalis lactis AD011
12 reactions and 2 genes.

1. acyl-[acyl-carrier-protein] synthetase  (n-C12:0) (AACPS7), EC 6.2.1.
   acyl carrier protein + ATP + laurate => AMP + Dodecanoyl-ACP (n-C12:0ACP) + Diphosphate  (cytosol)

2. fatty-acid--CoA ligase (tetradecanoate) (FACOAL140)
   ATP + CoA + tetradecanoate (n-C14:0) <=> AMP + Diphosphate + Tetradecanoyl-CoA (n-C14:0CoA)  (cytosol)
   Genes: 442563.3.peg.1267 or 442563.3.peg.1354

3. fatty-acid--CoA ligase (hexadecanoate) (FACOAL160), EC 6.2.1.3
   ATP + CoA + Hexadecanoate (n-C16:0) <=> AMP + Palmitoyl-CoA (n-C16:0CoA) + Diphosphate  (cytosol)
   Genes: 442563.3.peg.1267 or 442563.3.peg.1354

4. Fatty-Acid- Coenzyme A Ligase (Hexadecenoate) (FACOAL161)
   ATP + CoA + Hexadecenoate (n-C16:1) <=> AMP + Hexadecenoyl-CoA (n-C16:1CoA) + Diphosphate  (cytosol)
   Genes: 442563.3.peg.1267 or 442563.3.peg.1354

5. fatty-acid--CoA ligase (octadecanoate) (FACOAL180), EC 6.2.1.3
   ATP + CoA + octadecanoate (n-C18:0) <=> AMP + Diphosphate + Stearoyl-CoA (n-C18:0CoA)  (cytosol)
   Genes: 442563.3.peg.1267 or 442563.3.peg.1354

6. fatty-acid--CoA ligase (octadecenoate) (FACOAL181)
   ATP + CoA + octadecenoate (n-C18:1) <=> AMP + Octadecenoyl-CoA (n-C18:1CoA) + Diphosphate  (cytosol)
   Genes: 442563.3.peg.1267 or 442563.3.peg.1354

7. fatty-acid--CoA ligase (ANTEISO15) (FACOALAI15)
   ATP + CoA + Fatty acid (Anteiso-C15:0) <=> fa4coa,Anteiso-C15:0 CoA Anteisopentadecanoyl-CoA + AMP + Diphosphate  (cytosol)
   Genes: 442563.3.peg.1267 or 442563.3.peg.1354

8. fatty-acid--CoA ligase (ANTEISO17) (FACOALAI17)
   ATP + CoA + Fatty acid (Anteiso-C17:0) <=> fa12coa,Anteiso-C17:0 CoA Anteisoheptadecanoyl-CoA + AMP + Diphosphate  (cytosol)
   Genes: 442563.3.peg.1267 or 442563.3.peg.1354

9. fatty-acid--CoA ligase (ISO14) (FACOALI14)
   ATP + CoA + Fatty acid (Iso-C14:0) <=> AMP + fa1coa,Iso-C14:0 CoA Isotetradecanoyl-CoA + Diphosphate  (cytosol)
   Genes: 442563.3.peg.1267 or 442563.3.peg.1354

10. fatty-acid--CoA ligase (ISO15) (FACOALI15)
   ATP + CoA + Fatty acid (Iso-C15:0) <=> AMP + fa3coa,Iso-C15:0 CoA Isopentadecanoyl-CoA + Diphosphate  (cytosol)
   Genes: 442563.3.peg.1267 or 442563.3.peg.1354

11. fatty-acid--CoA ligase (ISO16) (FACOALI16)
   ATP + CoA + Fatty acid (iso-C16:0) <=> AMP + fa6coa,Iso-C16:0 CoA Isohexadecanoyl-CoA + Diphosphate  (cytosol)
   Genes: 442563.3.peg.1267 or 442563.3.peg.1354

12. fatty-acid--CoA ligase (ISO17) (FACOALI17)
   ATP + CoA + Fatty acid (Iso-C17:0) <=> AMP + fa11coa, Iso-C17:0 CoA Isoheptadecanoyl-CoA + Diphosphate  (cytosol)
   Genes: 442563.3.peg.1267 or 442563.3.peg.1354